# Sulfur relay system - Aeromonas hydrophila ML09-119
KEGG pathway ahy04122
Organism: Aeromonas hydrophila ML09-119 (Prokaryotes > Bacteria > other Gammaproteobacteria > Aeromonas)
Derived from the reference map by orthology, which does not show that the pathway is active here.
Class: Genetic Information Processing > Folding, sorting and degradation

[Interactions and regulation (reference wiring, genes placed by orthology)]
* Key: -> activation, -| inhibition, => induced expression, =| repressed expression, --- binding, -+- dissociation, ..> indirect effect, -/- lost interaction, ... state change.
* AHML_09645 [iscS] -> AHML_00710 [tusA]/AHML_09195 [tusA]
* AHML_00710 [tusA]/AHML_09195 [tusA] -> AHML_21235 [tusD]
* AHML_21235 [tusD] -> AHML_21230 [tusC]; AHML_14185 [tusE]
* AHML_14185 [tusE] -> mnmA (binding/association)
* moaD --- AHML_08820 [moeB]
* moaD -> AHML_08795 [MOCS2B]
* AHML_18460 [ynjE] is linked to AHML_09645 [iscS] (relation type not given)
* AHML_09645 [iscS] -> AHML_08820 [moeB]
* AHML_21225 [tusB] -> AHML_21230 [tusC]
* AHML_09645 [iscS] -> AHML_09330 [thiI]
* AHML_09330 [thiI] --- AHML_02280 [thiF]
* AHML_02285 [thiS] -> AHML_02280 [thiF]

[Genes]
* AHML_09645: cysteine desulfurase [K04487; EC 2.8.1.7]
* AHML_00710: sulfur transfer protein SirA [K04085; EC 2.8.1.-]
* AHML_09195: hypothetical protein [K04085; EC 2.8.1.-]
* AHML_21225: hypothetical protein [K07237]
* AHML_21230: DsrF protein [K07236]
* AHML_21235: intracellular sulfur oxidation protein DsrE [K07235; EC 2.8.1.-]
* AHML_14185: dissimilatory sulfite reductase subunit gamma [K11179; EC 2.8.1.-]
* mnmA (AHML_07655): tRNA-specific 2-thiouridylase MnmA [K00566; EC 2.8.1.13]
* AHML_08795: molybdopterin converting factor subunit 2 [K03635; EC 2.8.1.12]
* moaA (AHML_08740): molybdenum cofactor biosynthesis protein A [K03639; EC 4.1.99.22]
* moaD (AHML_08790): molybdopterin synthase small subunit [K03636]
* AHML_18460: thiosulfate sulfurtransferase [K21028; EC 2.8.1.11]
* AHML_08820: molybdopterin synthase sulfurylase MoeB [K21029; EC 2.7.7.80]
* AHML_08785: molybdenum cofactor biosynthesis protein C [K03637; EC 4.6.1.17]
* mogA (AHML_18050): molybdenum cofactor biosynthesis protein MogA [K03831; EC 2.7.7.75]
* AHML_08780: molybdenum cofactor biosynthesis protein B [K03638; EC 2.7.7.75]
* AHML_09330: tRNA s(4)U8 sulfurtransferase [K03151; EC 2.8.1.4]
* AHML_02285: thiamine biosynthesis protein ThiS [K03154]
* AHML_02280: thiazole biosynthesis adenylyltransferase ThiF [K03148; EC 2.7.7.73]
